A KEGG organism pathway
Organism: Enterobacteriaceae bacterium ENNIH2 (Prokaryotes > Bacteria > Enterobacteria > unclassified Enterobacteriaceae)
Genes are placed on KEGG's reference pathway by orthology. The organism may not use every step.
Only part of this genome's gene assignments is listed here.

## Genes
* C2U52_15685: ribonuclease III [K03685; EC 3.1.26.3]
* C2U52_04995: oligoribonuclease [K13288; EC 3.1.-.-]

This pathway is Ribosome biogenesis in eukaryotes - Enterobacteriaceae bacterium ENNIH2.
KEGG pathway ebc03008
Class: Genetic Information Processing > Translation

Ribosomes are the cellular factories responsible for making proteins. In eukaryotes, ribosome biogenesis involves the production and correct assembly of four rRNAs and about 80 ribosomal proteins. It requires hundreds of factors not present in the mature particle. In the absence of these proteins, ribosome biogenesis is stalled and cell growth is terminated even under optimal growth conditions. The primary pre-rRNA transcript is assembled into the 90S pre-ribosome, which contains both 40S and 60S assembly factors. Within this complex, the pre-rRNA is cleaved. pre-60S ribosomes are subjected to several sequential processing steps in the nucleoplasm involving numerous assembly intermediates before it is exported to the cytoplasm and matured into the 60S ribosomal subunit. The pre-40S ribosome is matured to the small ribosomal subunit in the cytoplasm by cleavage.
